MCF7model_modified (SysBioChalmers/EnzymeConstrained_humanModels): C5-branched dibasic acid metabolism
Organism: Homo sapiens
4 reactions and 3 genes.

1. HMR_8662, EC 6.2.1.5
   CoA + GTP + itaconate <=> GDP + itaconyl-CoA + Pi  (mitochondria)
   Genes: SUCLA2 or SUCLG1 or SUCLG2

2. HMR_8663, EC 6.2.1.5
   ADP + itaconyl-CoA + Pi <=> ATP + CoA + itaconate  (mitochondria)
   Genes: SUCLA2 or SUCLG1 or SUCLG2

3. HMR_8667, EC 6.2.1.5
   ADP + mesaconyl-CoA + Pi <=> ATP + CoA + mesaconate  (mitochondria)
   Genes: SUCLA2 or SUCLG1 or SUCLG2

4. HMR_8668, EC 6.2.1.5
   CoA + GTP + mesaconate <=> GDP + mesaconyl-CoA + Pi  (mitochondria)
   Genes: SUCLA2 or SUCLG1 or SUCLG2